Valine, Leucine, and Isoleucine Metabolism in Klebsiella pneumoniae subsp. pneumoniae MGH 78578
Subsystem of Klebsiella pneumoniae subsp. pneumoniae MGH 78578 (cnapy-org/metabolic-pathway-maps), a genome-scale metabolic model of Klebsiella pneumoniae subsp. pneumoniae MGH 78578. It holds 18 reactions and 21 genes.

- H+ + 2 Pyruvate → (S)-2-Acetolactate + CO2 in the cytosol. Acetolactate synthase (EC 2.2.1.6), encoded by (ilvM and ilvG) or (ilvN and ilvB) or (ilvI and ilvH).
- (R)-2,3-Dihydroxy-3-methylbutanoate + NADP+ ⇌ (S)-2-Acetolactate + H+ + NADPH in the cytosol. Ketol-acid reductoisomerase (2,3-dihydroxy-3-methylbutanoate) (EC 1.1.1.383, 1.1.1.86), encoded by ilvC.
- (R)-2,3-Dihydroxy-3-methylbutanoate → 3-Methyl-2-oxobutanoate + H2O in the cytosol. Dihydroxy-acid dehydratase (2,3-dihydroxy-3-methylbutanoate) (EC 4.2.1.9), encoded by ilvD.
- 3-Methyl-2-oxobutanoate + Acetyl-CoA + H2O → 3-Carboxy-3-hydroxy-4-methylpentanoate + CoA + H+ in the cytosol. 2-isopropylmalate synthase (EC 2.3.3.13), encoded by leuA or KPN_03016.
- 2-Isopropylmaleate + H2O ⇌ 3-Carboxy-3-hydroxy-4-methylpentanoate in the cytosol. 2-isopropylmalate hydratase (EC 4.2.1.33), encoded by leuC and leuD.
- 2-Oxoglutarate + L-Valine ⇌ 3-Methyl-2-oxobutanoate + L-Glutamate in the cytosol. Valine transaminase (EC 2.6.1.42, 2.6.1.6), encoded by ilvE.
- 2-Oxoglutarate + L-Isoleucine ⇌ (S)-3-Methyl-2-oxopentanoate + L-Glutamate in the cytosol. Isoleucine transaminase (EC 2.6.1.42), encoded by ilvE.
- 4-Methyl-2-oxopentanoate + L-Glutamate → 2-Oxoglutarate + L-Leucine in the cytosol. Leucine transaminase (irreversible) (EC 2.6.1.42, 2.6.1.6, 2.6.1.67), encoded by tyrB or KPN_01365 or ilvE.
- 3-Carboxy-2-hydroxy-4-methylpentanoate + NAD+ → 3-Carboxy-4-methyl-2-oxopentanoate + H+ + NADH in the cytosol. 3-isopropylmalate dehydrogenase (EC 1.1.1.85), encoded by leuB.
- 3-Carboxy-4-methyl-2-oxopentanoate + H+ → 4-Methyl-2-oxopentanoate + CO2 in the cytosol. 2-Oxo-4-methyl-3-carboxypentanoate decarboxylation (EC 1.1.1.85), encoded by leuB.
- 3-Carboxy-2-hydroxy-4-methylpentanoate ⇌ 2-Isopropylmaleate + H2O in the cytosol. 3-isopropylmalate dehydratase (EC 4.2.1.33), encoded by leuC and leuD.
- L-Threonine → 2-Oxobutanoate + Ammonium in the cytosol. L-threonine deaminase (EC 4.3.1.19), encoded by ilvA or tdcB or sdaB or sdaA.
- 2-Oxobutanoate + H+ + Pyruvate → (S)-2-Aceto-2-hydroxybutanoate + CO2 in the cytosol. 2-aceto-2-hydroxybutanoate synthase (EC 2.2.1.6), encoded by (ilvI and ilvH) or (ilvN and ilvB).
- (S)-2-Aceto-2-hydroxybutanoate + H+ + NADPH ⇌ (R)-2,3-Dihydroxy-3-methylpentanoate + NADP+ in the cytosol. Ketol-acid reductoisomerase (2-Acetolactate) (EC 1.1.1.86), encoded by ilvC.
- (R)-2,3-Dihydroxy-3-methylpentanoate → (S)-3-Methyl-2-oxopentanoate + H2O in the cytosol. Dihydroxy-acid dehydratase (2,3-dihydroxy-3-methylpentanoate) (EC 4.2.1.9), encoded by ilvD.
- 2-Oxobutanoate + Hydroxy ethyl Thiamin diphosphate → (S)-2-Aceto-2-hydroxybutanoate + Thiamine diphosphate in the cytosol. Isoleucine biosynthesi step i, encoded by (ilvI and ilvH) or (ilvG and ilvM) or (ilvN and ilvB).
- H+ + Pyruvate + Thiamine diphosphate → CO2 + Hydroxy ethyl Thiamin diphosphate in the cytosol. Acetolactate synthase (EC 2.2.1.6), no gene assigned.
- 2-Hydroxy-3-oxopropanoate + H+ + NADH ⇌ (R)-Glycerate + NAD+ in the cytosol. Tartronate semialdehyde reductase (EC 1.1.1, 1.1.1.60), encoded by garR.

Genes: ilvI, ilvH, ilvN, ilvB, ilvM, ilvG, ilvD, ilvE, leuB, leuC, leuD, leuA, KPN_03016, ilvC, tyrB, KPN_01365, ilvA, tdcB, sdaB, sdaA, garR